Cardiolipin Biosynthesis CL(22:5(4Z,7Z,10Z,13Z,16Z)/20:2(11Z,14Z)/16:1(9Z)/18:1(9Z)) (SMP0330360)

Organism: Mus musculus
Category: Metabolite Pathway / Metabolic

Summary
Cardiolipin (CL) is an important component of the inner mitochondrial membrane where it constitutes about 20% of the total lipid composition. It is essential for the optimal function of numerous enzymes that are involved in mitochondrial energy metabolism (Wikipedia). Cardiolipin biosynthesis occurs mainly in the mitochondria, but there also exists an alternative synthesis route for CDP-diacylglycerol that takes place in the endoplasmic reticulum. This second route may supplement this pathway. All membrane-localized enzymes are coloured dark green in the image. First, dihydroxyacetone phosphate (or glycerone phosphate) from glycolysis is used by the cytosolic enzyme glycerol-3-phosphate dehydrogenase [NAD(+)] to synthesize sn-glycerol 3-phosphate. Second, the mitochondrial outer membrane enzyme glycerol-3-phosphate acyltransferase esterifies an acyl-group to the sn-1 position of sn-glycerol 3-phosphate to form 1-acyl-sn-glycerol 3-phosphate (lysophosphatidic acid or LPA). Third, the enzyme 1-acyl-sn-glycerol-3-phosphate acyltransferase converts LPA into phosphatidic acid (PA or 1,2-diacyl-sn-glycerol 3-phosphate) by esterifying an acyl-group to the sn-2 position of the glycerol backbone. PA is then transferred to the inner mitochondrial membrane to continue cardiolipin synthesis. Fourth, magnesium-dependent phosphatidate cytidylyltransferase catalyzes the conversion of PA into CDP-diacylglycerol. Fifth, CDP-diacylglycerol--glycerol-3-phosphate 3-phosphatidyltransferase synthesizes phosphatidylglycerophosphate (PGP). Sixth, phosphatidylglycerophosphatase and protein-tyrosine phosphatase dephosphorylates PGP to form phosphatidylglycerol (PG). Last, cardiolipin synthase catalyzes the synthesis of cardiolipin by transferring a phosphatidyl group from a second CDP-diacylglycerol to PG. It requires a divalent metal cation cofactor.

References
PMID 3027100, PMID 3755721, PMID 3015943, PMID 1721057, PMID 16682971, PMID 16141072